Microbial metabolism in diverse environments - Diaphorobacter nitroreducens (part 2 of 2)
KEGG pathway dpy01120
Organism: Diaphorobacter nitroreducens (Prokaryotes > Bacteria > Betaproteobacteria > Diaphorobacter)
The steps and any description are KEGG's general ones. This genome's genes are matched to them by orthology.

[Further reactions]
- Succinate semialdehyde <=> Succinate. Succinate semialdehyde + NAD+ + H2O <=> Succinate + NADH + H+ (R00713, EC 1.2.1.16). Catalysed by succinate-semialdehyde dehydrogenase / glutarate-semialdehyde dehydrogenase: gabD, BA022_10075.
- Succinate semialdehyde <=> Succinate. Succinate semialdehyde + NADP+ + H2O <=> Succinate + NADPH + H+ (R00714, EC 1.2.1.16, 1.2.1.79). Catalysed by succinate-semialdehyde dehydrogenase / glutarate-semialdehyde dehydrogenase: gabD, BA022_10075.
- (S)-3-Hydroxybutanoyl-CoA <=> Acetoacetyl-CoA. (S)-3-Hydroxybutanoyl-CoA + NADP+ <=> Acetoacetyl-CoA + NADPH + H+ (R01976, EC 1.1.1.157). Catalysed by 3-hydroxybutyryl-CoA dehydrogenase: BA022_03905, BA022_03530, BA022_03820, BA022_12535.
- 4-Methylcatechol <=> 3-Methyl-cis,cis-hexadienedioate. 4-Methylcatechol + Oxygen <=> 3-Methyl-cis,cis-hexadienedioate (R05299, EC 1.13.11.1). Catalysed by catechol 1,2-dioxygenase: BA022_14135.
- 3-Methyl-cis,cis-hexadienedioate <=> 3-Methylmuconolactone (R09229, EC 5.5.1.1). Catalysed by muconate cycloisomerase: BA022_14145.
- Oxaloacetate <=> Phosphoenolpyruvate. GTP + Oxaloacetate <=> GDP + Phosphoenolpyruvate + CO2 (R00431, EC 4.1.1.32). Catalysed by phosphoenolpyruvate carboxykinase (GTP): BA022_14445.
- Oxaloacetate <=> Phosphoenolpyruvate. ITP + Oxaloacetate <=> IDP + Phosphoenolpyruvate + CO2 (R00726, EC 4.1.1.32). Catalysed by phosphoenolpyruvate carboxykinase (GTP): BA022_14445.
- Adipyl-CoA <=> 5-Carboxy-2-pentenoyl-CoA. Adipyl-CoA + FAD <=> 5-Carboxy-2-pentenoyl-CoA + FADH2 (R06943, EC 1.3.99.-). Catalysed by acyl-CoA dehydrogenase: BA022_14195.
- L-Glutamate <=> L-Glutamine. 2 L-Glutamate + NADP+ <=> L-Glutamine + 2-Oxoglutarate + NADPH + H+ (R00114, EC 1.4.1.13). Catalysed by glutamate synthase (NADPH) large chain: BA022_11185; glutamate synthase (NADPH) small chain: gltD.
- L-Glutamate <=> 2-Oxoglutarate. L-Glutamate + NAD+ + H2O <=> 2-Oxoglutarate + Ammonia + NADH + H+ (R00243, EC 1.4.1.3). Catalysed by glutamate dehydrogenase (NAD(P)+): BA022_14170.
- 2-Oxoglutarate <=> Succinyl-CoA. 2-Oxoglutarate + CoA + NAD+ <=> Succinyl-CoA + CO2 + NADH + H+ (R08549, EC 1.2.1.105). Catalysed by 2-oxoglutarate dehydrogenase E1 component: BA022_04035; dihydrolipoyl dehydrogenase: BA022_04045, BA022_05795, BA022_05955; 2-oxoglutarate dehydrogenase E2 component (dihydrolipoamide succinyltransferase): BA022_04040.
- L-Glutamate <=> L-Glutamyl-tRNA(Glu). tRNA(Glu) + L-Glutamate + ATP <=> L-Glutamyl-tRNA(Glu) + Diphosphate + AMP (R05578, EC 6.1.1.17). Catalysed by glutamyl-tRNA synthetase: BA022_02570.
- L-Glutamyl-tRNA(Glu) <=> (S)-4-Amino-5-oxopentanoate. L-Glutamyl-tRNA(Glu) + NADPH + H+ <=> (S)-4-Amino-5-oxopentanoate + tRNA(Glu) + NADP+ (R04109, EC 1.2.1.70). Catalysed by glutamyl-tRNA reductase: BA022_10820.
- (S)-4-Amino-5-oxopentanoate <=> 5-Aminolevulinate. 5-Aminolevulinate <=> (S)-4-Amino-5-oxopentanoate (R02272, EC 5.4.3.8). Catalysed by glutamate-1-semialdehyde 2,1-aminomutase: BA022_17840.
- 5-Aminolevulinate <=> Porphobilinogen. 2 5-Aminolevulinate <=> Porphobilinogen + 2 H2O (R00036, EC 4.2.1.24). Catalysed by porphobilinogen synthase: BA022_13600.
- Porphobilinogen <=> Hydroxymethylbilane. 4 Porphobilinogen + H2O <=> Hydroxymethylbilane + 4 Ammonia (R00084, EC 2.5.1.61). Catalysed by hydroxymethylbilane synthase: BA022_01810.
- Hydroxymethylbilane <=> Uroporphyrinogen III. Hydroxymethylbilane <=> Uroporphyrinogen III + H2O (R03165, EC 4.2.1.75). Catalysed by uroporphyrinogen-III synthase: BA022_01805.
- Uroporphyrinogen III <=> Precorrin 2. 2 S-Adenosyl-L-methionine + Uroporphyrinogen III <=> 2 S-Adenosyl-L-homocysteine + Precorrin 2 (R03194, EC 2.1.1.107). Catalysed by uroporphyrin-III C-methyltransferase: BA022_02035, BA022_05505; uroporphyrin-III C-methyltransferase: BA022_01800.
- Isocitrate <=> Glyoxylate. Isocitrate <=> Succinate + Glyoxylate (R00479, EC 4.1.3.1). Catalysed by isocitrate/methylisocitrate lyase: BA022_06765.
- 3-Phospho-D-glycerate <=> 3-Phosphonooxypyruvate. 3-Phospho-D-glycerate + NAD+ <=> 3-Phosphonooxypyruvate + NADH + H+ (R01513, EC 1.1.1.95). Catalysed by D-3-phosphoglycerate dehydrogenase / 2-oxoglutarate reductase: BA022_05450, BA022_10765.
- Glycerone phosphate <=> Methylglyoxal. Glycerone phosphate <=> Methylglyoxal + Orthophosphate (R01016, EC 4.2.3.3). Catalysed by methylglyoxal synthase: BA022_00485.
- D-Fructose 6-phosphate <=> D-Fructose 1,6-bisphosphate. Diphosphate + D-Fructose 6-phosphate <=> Orthophosphate + D-Fructose 1,6-bisphosphate (R00764, EC 2.7.1.90). Catalysed by ATP-dependent phosphofructokinase / diphosphate-dependent phosphofructokinase: BA022_00685.
- D-Ribose 5-phosphate <=> 5-Phospho-alpha-D-ribose 1-diphosphate. ATP + D-Ribose 5-phosphate <=> AMP + 5-Phospho-alpha-D-ribose 1-diphosphate (R01049, EC 2.7.6.1). Catalysed by ribose-phosphate pyrophosphokinase: BA022_10610.
- L-Serine <=> O-Acetyl-L-serine. L-Serine + Acetyl-CoA <=> O-Acetyl-L-serine + CoA (R00586, EC 2.3.1.30). Catalysed by serine O-acetyltransferase: BA022_09970.
- Hydrogen sulfide + O-Acetyl-L-serine <=> Acetate + L-Cysteine. O-Acetyl-L-serine + Hydrogen sulfide <=> L-Cysteine + Acetate (R00897, EC 2.5.1.47). Catalysed by cysteine synthase: BA022_01400, BA022_17395.
- L-Serine <=> 5,10-Methylenetetrahydromethanopterin. L-Serine + 5,6,7,8-Tetrahydromethanopterin <=> 5,10-Methylenetetrahydromethanopterin + Glycine + H2O (R09099, EC 2.1.2.1). Catalysed by glycine hydroxymethyltransferase: glyA.
- 2-Phospho-D-glycerate <=> 3-Phospho-D-glycerate (R01518, EC 5.4.2.11). Catalysed by 2,3-bisphosphoglycerate-dependent phosphoglycerate mutase: gpmA (BA022_18210); 2,3-bisphosphoglycerate-dependent phosphoglycerate mutase: BA022_12405.
- alpha-D-Glucose 6-phosphate <=> beta-D-Fructose 6-phosphate (R02740, EC 5.3.1.9). Catalysed by glucose-6-phosphate isomerase: BA022_11340.
- 4-Maleylacetoacetate <=> 4-Fumarylacetoacetate (R03181, EC 5.2.1.2). Catalysed by maleylacetoacetate isomerase: BA022_05700.
- 3-Fumarylpyruvate <=> Fumarate + Pyruvate. 3-Fumarylpyruvate + H2O <=> Fumarate + Pyruvate (R01085, EC 3.7.1.20). Catalysed by fumarylpyruvate hydrolase: BA022_05705.
- 4-Hydroxybenzoate <=> Phenol. 4-Hydroxybenzoate <=> Phenol + CO2 (R01238, EC 4.1.1.61). Catalysed by flavin prenyltransferase: BA022_00875.
- Formate <=> CO2. Formate + NAD+ <=> H+ + CO2 + NADH (R00519, EC 1.17.1.9). Catalysed by formate dehydrogenase major subunit: BA022_18370, BA022_18400; formate dehydrogenase iron-sulfur subunit: BA022_18405; formate dehydrogenase subunit gamma: BA022_18415; formate dehydrogenase beta subunit: BA022_18365.
- S-(Hydroxymethyl)glutathione <=> S-Formylglutathione. S-(Hydroxymethyl)glutathione + NAD+ <=> S-Formylglutathione + NADH + H+ (R06983, EC 1.1.1.284). Catalysed by S-(hydroxymethyl)glutathione dehydrogenase / alcohol dehydrogenase: BA022_02235.
- S-Formylglutathione <=> Formate. S-Formylglutathione + H2O <=> Formate + Glutathione (R00527, EC 3.1.2.12). Catalysed by S-formylglutathione hydrolase: BA022_02230.
- 3-Hydroxybenzaldehyde <=> 3-Hydroxybenzoate. 3-Hydroxybenzaldehyde + NAD+ + H2O <=> 3-Hydroxybenzoate + NADH + H+ (R07667, EC 1.2.1.28). Catalysed by benzaldehyde dehydrogenase (NAD): BA022_02115.
- 4-Hydroxybenzaldehyde <=> 4-Hydroxybenzoate. 4-Hydroxybenzaldehyde + NAD+ + H2O <=> 4-Hydroxybenzoate + NADH + H+ (R01293, EC 1.2.1.28). Catalysed by benzaldehyde dehydrogenase (NAD): BA022_02115.
- D-Gluconic acid <=> 6-Phospho-D-gluconate. ATP + D-Gluconic acid <=> ADP + 6-Phospho-D-gluconate (R01737, EC 2.7.1.12). Catalysed by gluconokinase: BA022_04185.
- D-Gluconic acid <=> 2-Keto-D-gluconic acid. D-Gluconic acid + NADP+ <=> 2-Keto-D-gluconic acid + NADPH + H+ (R01739, EC 1.1.1.215). Catalysed by glyoxylate/hydroxypyruvate/2-ketogluconate reductase: BA022_07140.
- L-Aspartate 4-semialdehyde <=> (2S,4S)-4-Hydroxy-2,3,4,5-tetrahydrodipicolinate. L-Aspartate 4-semialdehyde + Pyruvate <=> (2S,4S)-4-Hydroxy-2,3,4,5-tetrahydrodipicolinate + H2O (R10147, EC 4.3.3.7). Catalysed by 4-hydroxy-tetrahydrodipicolinate synthase: BA022_10165.
- 3-Hydroxypimeloyl-CoA <=> 3-Oxopimeloyl-CoA. 3-Hydroxypimeloyl-CoA + NAD+ <=> 3-Oxopimeloyl-CoA + NADH + H+ (R05305, EC 1.1.1.35). Catalysed by 3-hydroxyacyl-CoA dehydrogenase: BA022_03115, BA022_12005, BA022_17315.
- 3-Oxopimeloyl-CoA <=> Glutaryl-CoA. 3-Oxopimeloyl-CoA + CoA <=> Glutaryl-CoA + Acetyl-CoA (R05586, EC 2.3.1.16). Catalysed by acetyl-CoA acyltransferase: BA022_03120, BA022_17320, BA022_12000, BA022_14325.
- Xanthine <=> Urate. Xanthine + NAD+ + H2O <=> Urate + NADH + H+ (R02103, EC 1.17.1.4). Catalysed by xanthine dehydrogenase small subunit: BA022_01465; xanthine dehydrogenase large subunit: BA022_01460.
- 5-Hydroxyisourate <=> 5-Hydroxy-2-oxo-4-ureido-2,5-dihydro-1H-imidazole-5-carboxylate. 5-Hydroxyisourate + H2O <=> 5-Hydroxy-2-oxo-4-ureido-2,5-dihydro-1H-imidazole-5-carboxylate (R06601, EC 3.5.2.17). Catalysed by 5-hydroxyisourate hydrolase: BA022_09585.
- (S)-Allantoin <=> Allantoate. (S)-Allantoin + H2O <=> Allantoate (R02425, EC 3.5.2.5). Catalysed by allantoinase: BA022_09615.
- Ammonia <=> L-Glutamine. ATP + L-Glutamate + Ammonia <=> ADP + Orthophosphate + L-Glutamine (R00253, EC 6.3.1.2). Catalysed by glutamine synthetase: BA022_09190.
- Urate <=> 5-Hydroxyisourate. Urate + NADH + H+ + Oxygen <=> 5-Hydroxyisourate + NAD+ + H2O (R09514, EC 1.14.13.113). Catalysed by FAD-dependent urate hydroxylase: BA022_16585.
- Acrylic acid <=> Acrylamide. Acrylic acid + Ammonia <=> Acrylamide + H2O (R05551, EC 3.5.1.4). Catalysed by amidase: BA022_05970.
- O-Succinyl-L-homoserine + Hydrogen sulfide <=> L-Homocysteine + Succinate (R01288, EC 2.5.1.-). Catalysed by O-succinylhomoserine sulfhydrylase: BA022_02565.
- 3-Oxoadipate <=> 3-Oxoadipyl-CoA. Succinyl-CoA + 3-Oxoadipate <=> Succinate + 3-Oxoadipyl-CoA (R02990, EC 2.8.3.6). Catalysed by 3-oxoadipate CoA-transferase, alpha subunit: BA022_17995; 3-oxoadipate CoA-transferase, beta subunit: BA022_18000.
- Thiosulfate <=> Sulfite. Thiosulfate + Cyanide ion <=> Sulfite + Thiocyanate (R01931, EC 2.8.1.1). Catalysed by thiosulfate/3-mercaptopyruvate sulfurtransferase: BA022_02950, BA022_10040.
- Thiosulfate <=> Tetrathionate. Tetrathionate + 2 e- <=> 2 Thiosulfate (R10150). Catalysed by tetrathionate reductase subunit A: BA022_06880; tetrathionate reductase subunit B: BA022_06870; tetrathionate reductase subunit C: BA022_06875.
- D-Glucose 1-phosphate <=> UDP-glucose. UTP + D-Glucose 1-phosphate <=> Diphosphate + UDP-glucose (R00289, EC 2.7.7.9). Catalysed by UTP--glucose-1-phosphate uridylyltransferase: BA022_01780.
- UDP-glucose <=> UDP-glucuronate. UDP-glucose + H2O + 2 NAD+ <=> UDP-glucuronate + 2 NADH + 2 H+ (R00286, EC 1.1.1.22). Catalysed by UDPglucose 6-dehydrogenase: BA022_12910.
- O-Phospho-L-serine <=> L-Serine. O-Phospho-L-serine + H2O <=> L-Serine + Orthophosphate (R00582, EC 3.1.3.3). Catalysed by phosphoserine phosphatase: BA022_01170.
- Ethanol <=> Acetaldehyde. Ethanol + NADP+ <=> Acetaldehyde + NADPH + H+ (R00746, EC 1.1.1.2). Catalysed by alcohol dehydrogenase (NADP+): BA022_11595.
- Ethanol <=> Acetaldehyde. Ethanol + NAD+ <=> Acetaldehyde + NADH + H+ (R00754, EC 1.1.1.1). Catalysed by S-(hydroxymethyl)glutathione dehydrogenase / alcohol dehydrogenase: BA022_02235; alcohol dehydrogenase, propanol-preferring: BA022_05630.
- D-Fructose 1-phosphate <=> Glycerone phosphate. D-Fructose 1-phosphate <=> Glycerone phosphate + D-Glyceraldehyde (R02568, EC 4.1.2.13). Catalysed by fructose-bisphosphate aldolase, class II: BA022_16070.
- D-Glucono-1,5-lactone <=> D-Gluconic acid. D-Glucono-1,5-lactone + H2O <=> D-Gluconic acid (R01519, EC 3.1.1.17). Catalysed by gluconolactonase: BA022_05095.
- beta-D-Glucose <=> beta-D-Glucose 6-phosphate. ATP + beta-D-Glucose <=> ADP + beta-D-Glucose 6-phosphate (R01600, EC 2.7.1.2). Catalysed by glucokinase: BA022_12345.
- alpha-D-Glucose <=> alpha-D-Glucose 6-phosphate. ATP + alpha-D-Glucose <=> ADP + alpha-D-Glucose 6-phosphate (R01786, EC 2.7.1.2). Catalysed by glucokinase: BA022_12345.
- Butanoyl-CoA <=> Crotonoyl-CoA. Butanoyl-CoA + FAD <=> FADH2 + Crotonoyl-CoA (R01175, EC 1.3.8.1). Catalysed by butyryl-CoA dehydrogenase: BA022_17140.
- Benzoyl phosphate <=> Benzoate. Benzoyl phosphate + H2O <=> Benzoate + Orthophosphate (R01421, EC 3.6.1.7). Catalysed by acylphosphatase: BA022_14855.
- Pyridoxamine <=> Pyridoxal. Pyridoxamine + H2O + Oxygen <=> Pyridoxal + Ammonia + Hydrogen peroxide (R01710, EC 1.4.3.5). Catalysed by pyridoxamine 5'-phosphate oxidase: BA022_04160.
- Pyridoxine <=> Pyridoxal. Pyridoxine + Oxygen <=> Pyridoxal + Hydrogen peroxide (R01711, EC 1.4.3.5). Catalysed by pyridoxamine 5'-phosphate oxidase: BA022_04160.
- L-Homoserine <=> O-Phospho-L-homoserine. ATP + L-Homoserine <=> ADP + O-Phospho-L-homoserine (R01771, EC 2.7.1.39). Catalysed by homoserine kinase type II: BA022_00390.
- O-Phospho-L-homoserine <=> L-Threonine. O-Phospho-L-homoserine + H2O <=> L-Threonine + Orthophosphate (R01466, EC 4.2.3.1). Catalysed by threonine synthase: BA022_00970.
- L-Homoserine <=> L-Aspartate 4-semialdehyde. L-Homoserine + NAD+ <=> L-Aspartate 4-semialdehyde + NADH + H+ (R01773, EC 1.1.1.3). Catalysed by homoserine dehydrogenase: BA022_00965, BA022_14840.
- L-Homoserine <=> L-Aspartate 4-semialdehyde. L-Homoserine + NADP+ <=> L-Aspartate 4-semialdehyde + NADPH + H+ (R01775, EC 1.1.1.3). Catalysed by homoserine dehydrogenase: BA022_00965, BA022_14840.
- L-Homoserine <=> O-Succinyl-L-homoserine. Succinyl-CoA + L-Homoserine <=> CoA + O-Succinyl-L-homoserine (R01777, EC 2.3.1.46). Catalysed by homoserine O-acetyltransferase/O-succinyltransferase: BA022_14990.
- 2,4-Diketo-3-deoxy-L-fuconate <=> (S)-Lactate. 2,4-Diketo-3-deoxy-L-fuconate + H2O <=> (S)-Lactate + Pyruvate (R10691, EC 3.7.1.26). Catalysed by 2,4-didehydro-3-deoxy-L-rhamnonate hydrolase: BA022_06020.
- epsilon-Caprolactone <=> 6-Hydroxyhexanoic acid. epsilon-Caprolactone + H2O <=> 6-Hydroxyhexanoic acid (R03751, EC 3.1.1.17). Catalysed by gluconolactonase: BA022_05095.
- N-Succinyl-LL-2,6-diaminoheptanedioate <=> LL-2,6-Diaminoheptanedioate. N-Succinyl-LL-2,6-diaminoheptanedioate + H2O <=> Succinate + LL-2,6-Diaminoheptanedioate (R02734, EC 3.5.1.18). Catalysed by succinyl-diaminopimelate desuccinylase: BA022_04105.
- LL-2,6-Diaminoheptanedioate <=> meso-2,6-Diaminoheptanedioate (R02735, EC 5.1.1.7). Catalysed by diaminopimelate epimerase: BA022_17435.
- meso-2,6-Diaminoheptanedioate <=> L-Lysine. meso-2,6-Diaminoheptanedioate <=> L-Lysine + CO2 (R00451, EC 4.1.1.20). Catalysed by diaminopimelate decarboxylase: BA022_11250.
- 3-Hydroxy-3-(4-methylpent-3-en-1-yl)glutaryl-CoA <=> 7-Methyl-3-oxo-6-octenoyl-CoA. 3-Hydroxy-3-(4-methylpent-3-en-1-yl)glutaryl-CoA <=> 7-Methyl-3-oxo-6-octenoyl-CoA + Acetate (R08090, EC 4.1.3.4). Catalysed by hydroxymethylglutaryl-CoA lyase: BA022_01255, BA022_01905, BA022_17225.
- 7-Methyl-3-oxo-6-octenoyl-CoA <=> 5-Methylhex-4-enoyl-CoA + Acetyl-CoA. 7-Methyl-3-oxo-6-octenoyl-CoA + CoA <=> 5-Methylhex-4-enoyl-CoA + Acetyl-CoA (R08091, EC 2.3.1.16). Catalysed by acetyl-CoA acyltransferase: BA022_03120, BA022_17320, BA022_12000, BA022_14325.
- (2E)-5-Methylhexa-2,4-dienoyl-CoA <=> 3-Hydroxy-5-methylhex-4-enoyl-CoA. (2E)-5-Methylhexa-2,4-dienoyl-CoA + H2O <=> 3-Hydroxy-5-methylhex-4-enoyl-CoA (R08093, EC 4.2.1.17). Catalysed by enoyl-CoA hydratase: BA022_17760.
- 3-Hydroxy-5-methylhex-4-enoyl-CoA <=> 5-Methyl-3-oxo-4-hexenoyl-CoA. 3-Hydroxy-5-methylhex-4-enoyl-CoA + NAD+ <=> 5-Methyl-3-oxo-4-hexenoyl-CoA + NADH + H+ (R08094, EC 1.1.1.35). Catalysed by 3-hydroxyacyl-CoA dehydrogenase: BA022_03905.
- 5-Methyl-3-oxo-4-hexenoyl-CoA <=> 3-Methylcrotonyl-CoA. 5-Methyl-3-oxo-4-hexenoyl-CoA + CoA <=> 3-Methylcrotonyl-CoA + Acetyl-CoA (R08095, EC 2.3.1.16). Catalysed by acetyl-CoA acyltransferase: BA022_03120, BA022_17320, BA022_12000, BA022_14325.
- O-Phospho-L-serine <=> 3-Phosphonooxypyruvate. O-Phospho-L-serine + 2-Oxoglutarate <=> 3-Phosphonooxypyruvate + L-Glutamate (R04173, EC 2.6.1.52). Catalysed by phosphoserine aminotransferase: BA022_07015.
- 2,3,4,5-Tetrahydrodipicolinate <=> (2S,4S)-4-Hydroxy-2,3,4,5-tetrahydrodipicolinate. 2,3,4,5-Tetrahydrodipicolinate + NAD+ + H2O <=> (2S,4S)-4-Hydroxy-2,3,4,5-tetrahydrodipicolinate + NADH + H+ (R04198, EC 1.17.1.8). Catalysed by 4-hydroxy-tetrahydrodipicolinate reductase: BA022_16240.
- 2,3,4,5-Tetrahydrodipicolinate <=> (2S,4S)-4-Hydroxy-2,3,4,5-tetrahydrodipicolinate. 2,3,4,5-Tetrahydrodipicolinate + NADP+ + H2O <=> (2S,4S)-4-Hydroxy-2,3,4,5-tetrahydrodipicolinate + NADPH + H+ (R04199, EC 1.17.1.8). Catalysed by 4-hydroxy-tetrahydrodipicolinate reductase: BA022_16240.
- 3-Chloro-cis,cis-muconate <=> Protoanemonin. 3-Chloro-cis,cis-muconate <=> Protoanemonin + Hydrochloric acid + CO2 (R05390, EC 5.5.1.1). Catalysed by muconate cycloisomerase: BA022_14145.
- Protoanemonin <=> cis-Acetylacrylate. Protoanemonin + H2O <=> cis-Acetylacrylate (R05510, EC 3.1.1.45). Catalysed by carboxymethylenebutenolidase: BA022_00410, BA022_13630.
- 2,3,4,5-Tetrahydrodipicolinate <=> N-Succinyl-2-L-amino-6-oxoheptanedioate. Succinyl-CoA + 2,3,4,5-Tetrahydrodipicolinate + H2O <=> CoA + N-Succinyl-2-L-amino-6-oxoheptanedioate (R04365, EC 2.3.1.117). Catalysed by 2,3,4,5-tetrahydropyridine-2,6-dicarboxylate N-succinyltransferase: BA022_04115.
- N-Succinyl-LL-2,6-diaminoheptanedioate <=> N-Succinyl-2-L-amino-6-oxoheptanedioate. N-Succinyl-LL-2,6-diaminoheptanedioate + 2-Oxoglutarate <=> N-Succinyl-2-L-amino-6-oxoheptanedioate + L-Glutamate (R04475, EC 2.6.1.17). Catalysed by acetylornithine/N-succinyldiaminopimelate aminotransferase: BA022_01555, BA022_04390; N-succinyldiaminopimelate aminotransferase: BA022_04120.
- cis-4-Carboxymethylenebut-2-en-4-olide <=> 2-Maleylacetate. cis-4-Carboxymethylenebut-2-en-4-olide + H2O <=> 2-Maleylacetate (R03893, EC 3.1.1.45). Catalysed by carboxymethylenebutenolidase: BA022_00410, BA022_13630.
- 1,2-Dichloroethane <=> 2-Chloroethanol. 1,2-Dichloroethane + H2O <=> 2-Chloroethanol + Hydrochloric acid (R05284, EC 3.8.1.5). Catalysed by haloalkane dehalogenase: BA022_06150.
- Chloroacetaldehyde <=> Chloroacetic acid. Chloroacetaldehyde + NAD+ + H2O <=> Chloroacetic acid + NADH + H+ (R05286, EC 1.2.1.3). Catalysed by aldehyde dehydrogenase (NAD+): BA022_03405.
- Chloroacetic acid <=> Glycolate. Chloroacetic acid + H2O <=> Glycolate + Hydrochloric acid (R05287, EC 3.8.1.2). Catalysed by 2-haloacid dehalogenase: BA022_09655.
- 4-Methylmuconolactone <=> 3-Methyl-cis,cis-hexadienedioate (R05300, EC 5.5.1.1). Catalysed by muconate cycloisomerase: BA022_14145.
- trans-1,3-Dichloropropene <=> trans-3-Chloro-2-propene-1-ol. trans-1,3-Dichloropropene + H2O <=> trans-3-Chloro-2-propene-1-ol + Hydrochloric acid (R05367, EC 3.8.1.5). Catalysed by haloalkane dehalogenase: BA022_06150.
- trans-3-Chloro-2-propene-1-ol <=> trans-3-Chloroallyl aldehyde. trans-3-Chloro-2-propene-1-ol + NAD+ <=> trans-3-Chloroallyl aldehyde + NADH + H+ (R05233, EC 1.1.1.1). Catalysed by S-(hydroxymethyl)glutathione dehydrogenase / alcohol dehydrogenase: BA022_02235; alcohol dehydrogenase, propanol-preferring: BA022_05630.
- trans-3-Chloroallyl aldehyde <=> trans-3-Chloroacrylic acid. trans-3-Chloroallyl aldehyde + H2O <=> trans-3-Chloroacrylic acid + 2 H+ (R05237, EC 1.2.1.3). Catalysed by aldehyde dehydrogenase (NAD+): BA022_03405.
- cis-1,3-Dichloropropene <=> cis-3-Chloro-2-propene-1-ol. cis-1,3-Dichloropropene + H2O <=> cis-3-Chloro-2-propene-1-ol + Hydrochloric acid (R05368, EC 3.8.1.5). Catalysed by haloalkane dehalogenase: BA022_06150.
- cis-3-Chloro-2-propene-1-ol <=> cis-3-Chloroallyl aldehyde. cis-3-Chloro-2-propene-1-ol + NAD+ <=> cis-3-Chloroallyl aldehyde + NADH + H+ (R05234, EC 1.1.1.1). Catalysed by S-(hydroxymethyl)glutathione dehydrogenase / alcohol dehydrogenase: BA022_02235; alcohol dehydrogenase, propanol-preferring: BA022_05630.
- cis-3-Chloroallyl aldehyde <=> cis-3-Chloroacrylic acid. cis-3-Chloroallyl aldehyde + H2O <=> cis-3-Chloroacrylic acid + 2 H+ (R05238, EC 1.2.1.3). Catalysed by aldehyde dehydrogenase (NAD+): BA022_03405.
- 1,3,4,6-Tetrachloro-1,4-cyclohexadiene <=> 2,4,5-Trichloro-2,5-cyclohexadiene-1-ol. 1,3,4,6-Tetrachloro-1,4-cyclohexadiene + H2O <=> 2,4,5-Trichloro-2,5-cyclohexadiene-1-ol + Hydrochloric acid (R05369, EC 3.8.1.5). Catalysed by haloalkane dehalogenase: BA022_06150.
- 2,4,5-Trichloro-2,5-cyclohexadiene-1-ol <=> 2,5-Dichloro-2,5-cyclohexadiene-1,4-diol. 2,4,5-Trichloro-2,5-cyclohexadiene-1-ol + H2O <=> 2,5-Dichloro-2,5-cyclohexadiene-1,4-diol + Hydrochloric acid (R05370, EC 3.8.1.5). Catalysed by haloalkane dehalogenase: BA022_06150.
- Benzoylacetyl-CoA <=> Benzoyl-CoA. Benzoylacetyl-CoA + CoA <=> Benzoyl-CoA + Acetyl-CoA (R05506, EC 2.3.1.16). Catalysed by acetyl-CoA acyltransferase: BA022_03120, BA022_17320, BA022_12000, BA022_14325.
- 4-Chlorocatechol <=> 3-Chloro-cis,cis-muconate. 4-Chlorocatechol + Oxygen <=> 3-Chloro-cis,cis-muconate (R04258, EC 1.13.11.1). Catalysed by catechol 1,2-dioxygenase: BA022_14135.
- cis-2-Chloro-4-carboxymethylenebut-2-en-1,4-olide <=> 2-Chloromaleylacetate. cis-2-Chloro-4-carboxymethylenebut-2-en-1,4-olide + H2O <=> 2-Chloromaleylacetate (R05511, EC 3.1.1.45). Catalysed by carboxymethylenebutenolidase: BA022_00410, BA022_13630.
- trans-4-Carboxymethylenebut-2-en-4-olide <=> 2-Maleylacetate. trans-4-Carboxymethylenebut-2-en-4-olide + H2O <=> 2-Maleylacetate (R06838, EC 3.1.1.45). Catalysed by carboxymethylenebutenolidase: BA022_00410, BA022_13630.
- 2,5-Dichloro-carboxymethylenebut-2-en-4-olide <=> 2,5-Dichloro-4-oxohex-2-enedioate. 2,5-Dichloro-carboxymethylenebut-2-en-4-olide + H2O <=> 2,5-Dichloro-4-oxohex-2-enedioate (R06835, EC 3.1.1.45). Catalysed by carboxymethylenebutenolidase: BA022_00410, BA022_13630.
- 1-Hydroxymethylnaphthalene <=> 1-Naphthaldehyde. 1-Hydroxymethylnaphthalene + NAD+ <=> 1-Naphthaldehyde + NADH + H+ (R06917, EC 1.1.1.1). Catalysed by S-(hydroxymethyl)glutathione dehydrogenase / alcohol dehydrogenase: BA022_02235; alcohol dehydrogenase, propanol-preferring: BA022_05630.
- (2-Naphthyl)methanol <=> 2-Naphthaldehyde. (2-Naphthyl)methanol + NAD+ <=> 2-Naphthaldehyde + NADH + H+ (R06927, EC 1.1.1.1). Catalysed by S-(hydroxymethyl)glutathione dehydrogenase / alcohol dehydrogenase: BA022_02235; alcohol dehydrogenase, propanol-preferring: BA022_05630.
- 2-Phenylacetamide <=> Phenylacetic acid. 2-Phenylacetamide + H2O <=> Phenylacetic acid + Ammonia (R02540, EC 3.5.1.4). Catalysed by amidase: BA022_05970.
- beta-1,2,3,4,5,6-Hexachlorocyclohexane <=> beta-2,3,4,5,6-Pentachlorocyclohexanol. beta-1,2,3,4,5,6-Hexachlorocyclohexane + H2O <=> beta-2,3,4,5,6-Pentachlorocyclohexanol + Hydrochloric acid (R07669, EC 3.8.1.5). Catalysed by haloalkane dehalogenase: BA022_06150.
- beta-2,3,4,5,6-Pentachlorocyclohexanol <=> beta-2,3,5,6-Tetrachloro-1,4-cyclohexanediol. beta-2,3,4,5,6-Pentachlorocyclohexanol + H2O <=> beta-2,3,5,6-Tetrachloro-1,4-cyclohexanediol + Hydrochloric acid (R07670, EC 3.8.1.5). Catalysed by haloalkane dehalogenase: BA022_06150.
- Benzamide <=> Benzoate. Benzamide + H2O <=> Benzoate + Ammonia (R05590, EC 3.5.1.4). Catalysed by amidase: BA022_05970.
- Trinitrotoluene <=> 4-Hydroxylamino-2,6-dinitrotoluene. Trinitrotoluene + 2 NADPH + 2 H+ <=> 4-Hydroxylamino-2,6-dinitrotoluene + 2 NADP+ + H2O (R08014, EC 1.-.-.-). Catalysed by N-ethylmaleimide reductase: BA022_14700.
- Trinitrotoluene <=> 4-Hydroxylamino-2,6-dinitrotoluene. Trinitrotoluene + 2 NADH + 2 H+ <=> 4-Hydroxylamino-2,6-dinitrotoluene + 2 NAD+ + H2O (R08017, EC 1.-.-.-). Catalysed by N-ethylmaleimide reductase: BA022_14700.
- Trinitrotoluene <=> 2-Hydroxylamino-4,6-dinitrotoluene. Trinitrotoluene + 2 NADH + 2 H+ <=> 2-Hydroxylamino-4,6-dinitrotoluene + 2 NAD+ + H2O (R08042, EC 1.-.-.-). Catalysed by N-ethylmaleimide reductase: BA022_14700.
- 3-Fluorocatechol <=> 2-Fluoro-cis,cis-muconate. 3-Fluorocatechol + Oxygen <=> 2-Fluoro-cis,cis-muconate (R08114, EC 1.13.11.1). Catalysed by catechol 1,2-dioxygenase: BA022_14135.
- 5-Fluoromuconolactone <=> 2-Maleylacetate. 5-Fluoromuconolactone + H2O <=> 2-Maleylacetate + Hydrofluoric acid (R08120, EC 3.1.1.45). Catalysed by carboxymethylenebutenolidase: BA022_00410, BA022_13630.
- 4-Fluorocatechol <=> 3-Fluoro-cis,cis-muconate. 4-Fluorocatechol + Oxygen <=> 3-Fluoro-cis,cis-muconate (R08115, EC 1.13.11.1). Catalysed by catechol 1,2-dioxygenase: BA022_14135.
- 3-Fluoro-cis,cis-muconate <=> 4-Fluoromuconolactone (R08116, EC 5.5.1.1). Catalysed by muconate cycloisomerase: BA022_14145.
- 4-Fluoromuconolactone <=> 2-Maleylacetate. 4-Fluoromuconolactone + H2O <=> 2-Maleylacetate + Hydrofluoric acid (R08121, EC 3.1.1.45). Catalysed by carboxymethylenebutenolidase: BA022_00410, BA022_13630.
- Tetrachlorocatechol <=> Tetrachloro-cis,cis-muconate. Tetrachlorocatechol + Oxygen <=> Tetrachloro-cis,cis-muconate (R09134, EC 1.13.11.1). Catalysed by catechol 1,2-dioxygenase: BA022_14135.
- 2,3,5-Trichlorodienelactone <=> 2,3,5-Trichloromaleylacetate. 2,3,5-Trichlorodienelactone + H2O <=> 2,3,5-Trichloromaleylacetate (R09136, EC 3.1.1.45). Catalysed by carboxymethylenebutenolidase: BA022_00410, BA022_13630.
- 3-Chloro-2-methyldienelactone <=> 3-Chloro-2-methylmaleylacetate. 3-Chloro-2-methyldienelactone + H2O <=> 3-Chloro-2-methylmaleylacetate (R09220, EC 3.1.1.45). Catalysed by carboxymethylenebutenolidase: BA022_00410, BA022_13630.
- 2-Chloro-5-methyl-cis-dienelactone <=> 2-Chloro-5-methylmaleylacetate. 2-Chloro-5-methyl-cis-dienelactone + H2O <=> 2-Chloro-5-methylmaleylacetate (R09222, EC 3.1.1.45). Catalysed by carboxymethylenebutenolidase: BA022_00410, BA022_13630.
- 5-Androstene-3,17-dione <=> Androstenedione (R09955, EC 5.3.3.1). Catalysed by steroid Delta-isomerase: BA022_01740.
- 3,24-Dioxocholest-4-en-26-oyl-CoA <=> 3-Oxochol-4-en-24-oyl-CoA. 3,24-Dioxocholest-4-en-26-oyl-CoA + CoA <=> 3-Oxochol-4-en-24-oyl-CoA + Propanoyl-CoA (R13467, EC 2.3.1.16). Catalysed by acetyl-CoA acyltransferase: BA022_03120, BA022_17320, BA022_12000, BA022_14325.
- 3,22-Dioxochol-4-en-24-oyl-CoA <=> 3-Oxopregnene-20-carboxyl-CoA. 3,22-Dioxochol-4-en-24-oyl-CoA + CoA <=> 3-Oxopregnene-20-carboxyl-CoA + Acetyl-CoA (R13471, EC 2.3.1.16). Catalysed by acetyl-CoA acyltransferase: BA022_03120, BA022_17320, BA022_12000, BA022_14325.
- 3-[(3aS,4S,5R,7aS)-5-Hydroxy-7a-methyl-1-oxooctahydro-1H-inden-4-yl]-3-oxopropanoyl-CoA <=> (3aS,4S,5R,7aS)-5-Hydroxy-7a-methyl-1-oxooctahydro-1H-indene-4-carboxyl-CoA + Acetyl-CoA. 3-[(3aS,4S,5R,7aS)-5-Hydroxy-7a-methyl-1-oxooctahydro-1H-inden-4-yl]-3-oxopropanoyl-CoA + CoA <=> (3aS,4S,5R,7aS)-5-Hydroxy-7a-methyl-1-oxooctahydro-1H-indene-4-carboxyl-CoA + Acetyl-CoA (R13479, EC 2.3.1.16). Catalysed by acetyl-CoA acyltransferase: BA022_03120, BA022_17320, BA022_12000, BA022_14325.
- 9-Carboxy-6-methyl-3,7-dioxononanoyl-CoA <=> 7-Carboxy-4-methyl-5-oxoheptanoyl-CoA. 9-Carboxy-6-methyl-3,7-dioxononanoyl-CoA + CoA <=> 7-Carboxy-4-methyl-5-oxoheptanoyl-CoA + Acetyl-CoA (R13483, EC 2.3.1.16). Catalysed by acetyl-CoA acyltransferase: BA022_03120, BA022_17320, BA022_12000, BA022_14325.

[Other genes on the map]
- BA022_05885: ferredoxin, 2Fe-2S type, ISC system [K04755]

[Modules complete in this genome]
- Pentose phosphate pathway, non-oxidative phase, fructose-6P => ribose-5P (M00007)
- Denitrification, nitrate => nitrogen (M00529)
- Assimilatory nitrate reduction, nitrate => ammonia (M00531)
- Catechol ortho-cleavage, catechol => 3-oxoadipate (M00568)
- CAM (Crassulacean acid metabolism), dark (M00168)
- Methylcitrate cycle (M00982)
